Pyrimidine metabolism in Faucicola osloensis
Subsystem of 34062.31 (emmamglass/PATHGENN), a genome-scale metabolic model of Faucicola osloensis. It holds 37 reactions and 37 genes.
The model file names no subsystems; reactions are grouped by the subsystem or pathway that their identifiers have in BiGG, VMH, KEGG or MetaCyc, so a group may be only a fragment of its pathway.
The model names genes by KEGG entries, such as mos:AXE82_09330. These are probably homologs, not this organism's own genes.

1. ATP:UDP phosphotransferase (rxn33550_c), EC 2.7.4.6
   UDP + ATP ⇌ ADP + UTP  (cytosol)
   Genes: mos:AXE82_09330

2. CTP synthase (rxn33242_c), EC 6.3.4.2
   UTP + H2O + ATP + L-Glutamine → ADP + Phosphate + L-Glutamate + CTP + 2 H+  (cytosol)
   Genes: mos:AXE82_08855 or hhm:BN341_18130

3. ATP:CDP phosphotransferase (rxn32981_c), EC 2.7.4.6
   CDP + ATP ⇌ ADP + CTP  (cytosol)
   Genes: mos:AXE82_09330

4. CTP aminohydrolase (rxn00407_c), EC 3.5.4.13
   H2O + CTP + H+ ⇌ NH3 + UTP  (cytosol)
   Genes: mos:AXE82_00005

5. Utp:Ammonia Ligase (Adp-Forming) (rxn32058_c), EC 6.3.4.2
   ATP + NH3 + UTP → ADP + Phosphate + CTP + 2 H+  (cytosol)
   Genes: mos:AXE82_08855 or hhm:BN341_18130

6. Atp:2'-Deoxy-5-Hydroxymethylcytidine-5'-Diphosphate Phosphotransferase (rxn00107_c), EC 2.7.4.6
   2'-Deoxy-5-hydroxymethylcytidine-5'-diphosphate + ATP ⇌ 2'-Deoxy-5-hydroxymethylcytidine-5'-triphosphate + ADP  (cytosol)
   Genes: mos:AXE82_09330

7. CARBPSYN-RXN (rxn38060_c), EC 6.3.5.5
   H2CO3 + H2O + 2 ATP + L-Glutamine → Carbamoylphosphate + 2 ADP + Phosphate + L-Glutamate + 2 H+  (cytosol)
   Genes: dfg:B0537_08015 or mos:AXE82_08710 or mos:AXE82_08700 or haxi:HAALTHF_04080n

8. ASPCARBTRANS-RXN (rxn35448_c), EC 2.1.3.2
   L-Aspartate + Carbamoylphosphate → Phosphate + H+ + N-Carbamoyl-L-aspartate  (cytosol)
   Genes: mos:AXE82_00560

9. Dihydroorotase (rxn35449_c), EC 3.5.2.3
   N-Carbamoyl-L-aspartate + H+ ⇌ H2O + S-Dihydroorotate  (cytosol)
   Genes: mos:AXE82_03060 or mos:AXE82_00565

10. (S)-Dihydroorotate:Nad+ Oxidoreductase (rxn01361_c), EC 1.3.1.14, 1.3.3.2
   S-Dihydroorotate + NAD ⇌ Orotate + NADH + H+  (cytosol)
   Genes: abi:Aboo_0832

11. (S)-dihydroorotate:quinone oxidoreductase (rxn31423_c), EC 1.3.5.2
   Chinone + S-Dihydroorotate ⇌ Quinol + Orotate  (cytosol)
   Genes: mos:AXE82_01115

12. 5'-Nucleotidase (Dcmp) (rxn29952_c), EC 3.1.3.-, 3.1.3.5
   dCMP + H2O → Deoxycytidine + Phosphate  (cytosol)
   Genes: mos:AXE82_06475 or mdv:C5Q96_06450

13. Cytidine-5'-Monophosphate Phosphohydrolase (rxn32982_c), EC 3.1.3.5, 3.1.3.91
   H2O + CMP → Cytidine + Phosphate  (cytosol)
   Genes: mos:AXE82_06475 or mdv:C5Q96_06450

14. ODCase (rxn38244_c), EC 4.1.1.23
   Orotidylic acid + H+ → CO2 + UMP  (cytosol)
   Genes: mos:AXE82_10280

15. Rxnqt-4150 (rxn31059_c), EC 3.1.3.5
   UMP + H2O → Uridine + Phosphate  (cytosol)
   Genes: mos:AXE82_06475 or mdv:C5Q96_06450

16. Uridine:Phosphate Alpha-D-Ribosyltransferase (rxn01366_c), EC 2.4.2.2, 2.4.2.3
   Phosphate + Uridine ⇌ Uracil + Ribose 1-phosphate  (cytosol)
   Genes: mos:AXE82_00870

17. Uracil,Fmnh2:Oxygen Oxidoreductase (Uracil Hydroxylating, Ring-Opening) (rxn16776_c), EC 1.14.99.46
   Uracil + O2 + FMNH2 → (2Z)-3-(carbamoylamino)prop-2-eneperoxoic acid + FMN  (cytosol)
   Genes: mos:AXE82_10625

18. UMP diphosphorylase (rxn29942_c), EC 2.4.2.9
   Uracil + PRPP → PPi + H+ + UMP  (cytosol)
   Genes: mos:AXE82_03405

19. Ump Kinase (rxn32095_c), EC 2.7.4.14, 2.7.4.22, 2.7.4.4
   ATP + H+ + UMP ⇌ ADP + UDP  (cytosol)
   Genes: mos:AXE82_10260 or mos:AXE82_00650

20. Cytidine:orthophosphate alpha-D-ribosyltransferase (rxn01648_c), EC 2.4.2.2
   Cytosine + Ribose 1-phosphate → Phosphate + Cytidine  (cytosol)
   Genes: mos:AXE82_00870

21. 3-Hydroxypropionate:Nadp+ Oxidoreductase (rxn16149_c), EC 1.1.1.-, 1.1.1.298
   Hydracrylic acid + NADP ⇌ 3-Oxopropanoate + NADPH + H+  (cytosol)
   Genes: mos:AXE82_09505 or dav:DESACE_04070

22. Cytidylate Kinase (rxn27766_c), EC 2.7.4.14, 2.7.4.25
   ATP + CMP + H+ ⇌ ADP + CDP  (cytosol)
   Genes: mos:AXE82_10260

23. 2'-Deoxycytidine diphosphate:oxidized-thioredoxin 2'-oxidoreductase (rxn30430_c), EC 1.17.4.1
   CDP + trdrd ⇌ H2O + dCDP + trdox  (cytosol)
   Genes: mos:AXE82_02605 or mos:AXE82_02460

24. Dcdp Phosphotransferase (rxn32308_c), EC 2.7.4.6
   dCDP + ATP ⇌ dCTP + ADP  (cytosol)
   Genes: mos:AXE82_09330

25. Dctp Deaminase (rxn32567_c), EC 3.5.4.13
   H2O + H+ + dCTP ⇌ NH3 + dUTP  (cytosol)
   Genes: mos:AXE82_00005

26. Dudp Phosphotransferase (rxn33340_c), EC 2.7.4.6
   dUDP + ATP ⇌ dUTP + ADP  (cytosol)
   Genes: mos:AXE82_09330

27. Dutp Pyrophosphatase (rxn32257_c), EC 3.6.1.19, 3.6.1.23
   H2O + dUTP → dUMP + PPi + 2 H+  (cytosol)
   Genes: gct:GC56T3_0826 or mos:AXE82_09880 or mos:AXE82_06260 or pbq:C3V37_07720

28. 5'-Nucleotidase (Dump) (rxn29956_c), EC 3.1.3.5
   H2O + dUMP → Deoxyuridine + Phosphate  (cytosol)
   Genes: mos:AXE82_06475 or mdv:C5Q96_06450

29. ATP:dUMP phosphotransferase (rxn30447_c), EC 2.7.4.4, 2.7.4.9
   ATP + H+ + dUMP ⇌ ADP + dUDP  (cytosol)
   Genes: ahg:AHOG_01405 or mos:AXE82_08630

30. 2'-Deoxyuridine 5'-diphosphate:oxidized-thioredoxin (rxn30431_c), EC 1.17.4.1
   UDP + trdrd ⇌ H2O + dUDP + trdox  (cytosol)
   Genes: mos:AXE82_02605 or mos:AXE82_02460

31. Thioredoxin Reductase (Nadph) (rxn32758_c), EC 1.6.4.5, 1.8.1.9
   NADPH + H+ + trdox ⇌ NADP + trdrd  (cytosol)
   Genes: hlc:CHINAEXTREME10590 or mos:AXE82_09105 or lbm:DS830_04655 or sali:L593_11230 or msal:DSM43276_02439

32. 5,10-Methylenetetrahydrofolate:dUMP C-methyltransferase (rxn32556_c), EC 2.1.1.45
   5-10-Methylenetetrahydrofolate + dUMP → dTMP + Dihydrofolate  (cytosol)
   Genes: mos:AXE82_08185

33. 5'-nucleotidase (dTMP) (rxn29955_c), EC 3.1.3.35, 3.1.3.5
   dTMP + H2O → Thymidine + Phosphate  (cytosol)
   Genes: mos:AXE82_06475 or mdv:C5Q96_06450

34. Thymidine:Phosphate Deoxy-Alpha-D-Ribosyltransferase (rxn01146_c), EC 2.4.2.2, 2.4.2.4
   Phosphate + Thymidine ⇌ deoxyribose-1-phosphate + Thymine  (cytosol)
   Genes: mos:AXE82_00870

35. Thymidylate Kinase (rxn33672_c), EC 2.7.4.12, 2.7.4.13, 2.7.4.9
   ATP + H+ + dTMP ⇌ ADP + dTDP  (cytosol)
   Genes: ahg:AHOG_01405 or mos:AXE82_08630

36. Dtdp Phosphotransferase (rxn32898_c), EC 2.7.4.6
   dTDP + ATP ⇌ TTP + ADP  (cytosol)
   Genes: mos:AXE82_09330

37. Cytidylate Kinase (rxn28376_c), EC 2.7.4.14, 2.7.4.25
   ATP + H+ + dCMP ⇌ ADP + dCDP  (cytosol)
   Genes: mos:AXE82_10260

Genes: mos:AXE82_08855, hhm:BN341_18130, mos:AXE82_09330, dfg:B0537_08015, mos:AXE82_08710, mos:AXE82_08700, haxi:HAALTHF_04080n, gct:GC56T3_0826, mos:AXE82_09880, mos:AXE82_06260, pbq:C3V37_07720, abi:Aboo_0832, mos:AXE82_02605, mos:AXE82_02460, mos:AXE82_06475, mdv:C5Q96_06450, mos:AXE82_10280, mos:AXE82_03060, mos:AXE82_00565, mos:AXE82_09505, dav:DESACE_04070, ahg:AHOG_01405, mos:AXE82_08630, mos:AXE82_01115, mos:AXE82_10625, mos:AXE82_00005, mos:AXE82_08185, mos:AXE82_00870, hlc:CHINAEXTREME10590, mos:AXE82_09105, lbm:DS830_04655, sali:L593_11230, msal:DSM43276_02439, mos:AXE82_03405, mos:AXE82_10260, mos:AXE82_00650, mos:AXE82_00560